A KEGG organism pathway
Organism: Mycobacterium tuberculosis F11 (Prokaryotes > Bacteria > Actinomycetota > Mycobacterium)
Projected from a reference pathway through KEGG orthologs, so not all of it need apply to this organism.

[Reactions]
* Obtusifoliol => 4alpha-Methyl-5alpha-ergosta-8,14,24(28)-trien-3beta-ol. Obtusifoliol + 3 [Reduced NADPH---hemoprotein reductase] + 3 Oxygen <=> 4alpha-Methyl-5alpha-ergosta-8,14,24(28)-trien-3beta-ol + Formate + 3 [Oxidized NADPH---hemoprotein reductase] + 4 H2O (R05731, EC 1.14.14.154). Catalysed by sterol 14alpha-demethylase: TBFG_10779.
* Lanosterol => 4,4-Dimethyl-5alpha-cholesta-8,14,24-trien-3beta-ol. Lanosterol + 3 [Reduced NADPH---hemoprotein reductase] + 3 Oxygen <=> 4,4-Dimethyl-5alpha-cholesta-8,14,24-trien-3beta-ol + Formate + 3 [Oxidized NADPH---hemoprotein reductase] + 4 H2O (R05640, EC 1.14.14.154). Catalysed by sterol 14alpha-demethylase: TBFG_10779.
* Lanosterol => 4,4-Dimethyl-5alpha-cholesta-8,14,24-trien-3beta-ol. Lanosterol + 6 Reduced ferredoxin + 6 H+ + 3 Oxygen <=> 4,4-Dimethyl-5alpha-cholesta-8,14,24-trien-3beta-ol + Formate + 6 Oxidized ferredoxin + 4 H2O (R12323, EC 1.14.15.36). Catalysed by sterol 14alpha-demethylase: TBFG_10779.

Name of this pathway: Steroid biosynthesis - Mycobacterium tuberculosis F11
KEGG pathway mtf00100
Class: Metabolism > Lipid metabolism
